GCA_051201525.1 (dienerlab/2026_strain_course): L-tyrosine biosynthesis I
Organism: an organism or community that the file does not name
12 reactions and 3 genes.

1. methionine aminotransferase, EC 2.6.1.1, 2.6.1.57, 2.6.1.5, 2.6.1.27
   L-Tyrosine + 4-methylthio 2-oxobutyrate <-> L-Methionine + p-hydroxyphenylpyruvate  (cytosol)
   Genes: CP170812_1_1745 or CP170812_1_2144 or CP170812_1_538

2. 2-keto-4-methylthiobutyrate transamination, EC 2.6.1.1, 2.6.1.57, 2.6.1.27
   L-Glutamate + 4-methylthio 2-oxobutyrate <-> 2-Oxoglutarate + L-Methionine  (cytosol)
   Genes: CP170812_1_1745 or CP170812_1_2144 or CP170812_1_538
   KEGG R07396; MetaNetX MNXR95923

3. L-Aspartate:2-oxoglutarate aminotransferase, EC 2.6.1.1, 2.6.1.57, 2.6.1.27
   2-Oxoglutarate + L-Aspartate <-> L-Glutamate + Oxaloacetate  (cytosol)
   Genes: CP170812_1_1745 or CP170812_1_2144 or CP170812_1_538
   KEGG R00355; MetaNetX MNXR96079

4. L-Tryptophan:2-oxoglutarate aminotransferase, EC 2.6.1.1, 2.6.1.57, 2.6.1.27
   2-Oxoglutarate + L-Tryptophan <-> L-Glutamate + Indolepyruvate  (cytosol)
   Genes: CP170812_1_1745 or CP170812_1_2144 or CP170812_1_538
   KEGG R00684; MetaNetX MNXR104947

5. L-Phenylalanine:2-oxoglutarate aminotransferase, EC 2.6.1.1, 2.6.1.57, 2.6.1.27
   2-Oxoglutarate + L-Phenylalanine <-> L-Glutamate + Phenylpyruvate  (cytosol)
   Genes: CP170812_1_1745 or CP170812_1_2144 or CP170812_1_538
   MetaNetX MNXR102631

6. L-Tyrosine:2-oxoglutarate aminotransferase, EC 2.6.1.1, 2.6.1.57, 2.6.1.27
   2-Oxoglutarate + L-Tyrosine <-> L-Glutamate + p-hydroxyphenylpyruvate  (cytosol)
   Genes: CP170812_1_1745 or CP170812_1_2144 or CP170812_1_538
   KEGG R00734; MetaNetX MNXR105000

7. L-Cysteine:2-oxoglutarate aminotransferase, EC 2.6.1.1, 2.6.1.57, 2.6.1.27
   2-Oxoglutarate + L-Cysteine <-> L-Glutamate + Mercaptopyruvate  (cytosol)
   Genes: CP170812_1_1745 or CP170812_1_2144 or CP170812_1_538
   KEGG R00895, R00896; MetaNetX MNXR96990

8. L-Cysteate:2-oxoglutarate aminotransferase, EC 2.6.1.1, 2.6.1.57, 2.6.1.27
   2-Oxoglutarate + L-Cysteate <-> L-Glutamate + 3-Sulfopyruvate  (cytosol)
   Genes: CP170812_1_1745 or CP170812_1_2144 or CP170812_1_538
   KEGG R02433; MetaNetX MNXR95161

9. 3-Sulfino-L-alanine:2-oxoglutarate aminotransferase, EC 2.6.1.1, 2.6.1.57, 2.6.1.27
   2-Oxoglutarate + 3-Sulfinoalanine <-> L-Glutamate + 3-Sulfinopyruvate  (cytosol)
   Genes: CP170812_1_1745 or CP170812_1_2144 or CP170812_1_538
   KEGG R02619; MetaNetX MNXR107620

10. 5-Hydroxy-L-tryptophan:2-oxoglutarate aminotransferase, EC 2.6.1.1, 2.6.1.57, 2.6.1.27
   2-Oxoglutarate + 5-Hydroxy-L-tryptophan <-> L-Glutamate + 5-Hydroxyindolepyruvate  (cytosol)
   Genes: CP170812_1_1745 or CP170812_1_2144 or CP170812_1_538
   MetaNetX MNXR107675

11. L-erythro-4-Hydroxyglutamate:2-oxoglutarate aminotransferase, EC 2.6.1.1, 2.6.1.57, 2.6.1.27
   2-Oxoglutarate + (2S,4R)-2-amino-4-hydroxypentanedioate <-> L-Glutamate + (2R)-2-hydroxy-4-oxopentanedioate  (cytosol)
   Genes: CP170812_1_1745 or CP170812_1_2144 or CP170812_1_538

12. L-arogenate:2-oxoglutarate aminotransferase, EC 2.6.1.1, 2.6.1.57, 2.6.1.27
   Oxaloacetate + Pretyrosine <-> L-Aspartate + Prephenate  (cytosol)
   Genes: CP170812_1_1745 or CP170812_1_2144 or CP170812_1_538
   KEGG R01731; MetaNetX MNXR107146

Genes: CP170812_1_1745, CP170812_1_2144, CP170812_1_538